One subsystem of Gut microbiome atlas model msp_0399, a genome-scale metabolic model of Faecalibacterium prausnitzii 5 (metagenomic species pangenome msp_0399): 5 reactions.
The model file names no subsystems; reactions are grouped by the subsystem or pathway that their identifiers have in BiGG, VMH, KEGG or MetaCyc, so a group may be only a fragment of its pathway.

- NAD + CoA + Butanal => NADH + H+ + Butyryl-CoA in the cytosol. butyraldehyde:NAD+ oxidoreductase (CoA-acetylating) (EC 1.2.1.10, 1.2.1.57), no gene assigned.
- Acetate + Butyryl-CoA => Acetyl-CoA + Butyrate in the cytosol. Butanoyl-CoA:acetate CoA-transferase (EC 2.8.3.8), no gene assigned.
- Acetyl-CoA + 2-Hydroxyglutarate <=> Acetate + 2-Hydroxyglutaryl-CoA in the cytosol. (E)-Glutaconate CoA-transferase (EC 2.8.3.12), no gene assigned.
- Acetyl-CoA + 4-Hydroxybutanoate <=> Acetate + 4-Hydroxybutyryl-CoA in the cytosol. acetyl-CoA: 4-hydroxybutanoate CoA transferase (EC 2.8.3.-), no gene assigned.
- H2O + Glutaconyl-1-CoA <=> 2-Hydroxyglutaryl-CoA in the cytosol. rxn02768 (EC 4.2.1.-), no gene assigned.

Subsystem: Butanoate metabolism